Butanoate metabolism in an organism or community that the file does not name
Subsystem of SRR9222439.asm1 (Gibbons-Lab/2021_microbiome_course_data), a genome-scale metabolic model of an organism or community that the file does not name. It holds 12 reactions and 6 genes.
The model file names no subsystems; reactions are grouped by the subsystem or pathway that their identifiers have in BiGG, VMH, KEGG or MetaCyc, so a group may be only a fragment of its pathway.

1. Alcohol dehydrogenase (butanol) NADP depnedent, EC 1.1.1.-, 1.1.1.1, 1.1.1.188, 1.1.1.2, 1.1.1.21
   Butanol + Nicotinamide adenine dinucleotide phosphate -> Butanal + H+ + Nicotinamide adenine dinucleotide phosphate - reduced  (cytosol)
   Genes: k141_67_92

2. Butanol synthase, EC 1.1.1.-
   Butanal + H+ + Nicotinamide adenine dinucleotide - reduced <-> 1-Butanol + Nicotinamide adenine dinucleotide  (cytosol)
   Genes: k141_67_92

3. Butanol synthase (NADPH), EC 1.1.1.-, 1.1.1.1, 1.1.1.188, 1.1.1.2, 1.1.1.21
   Butanal + H+ + Nicotinamide adenine dinucleotide phosphate - reduced -> 1-Butanol + Nicotinamide adenine dinucleotide phosphate  (cytosol)
   Genes: k141_67_92

4. HCO3 equilibration reaction, EC 4.2.1.1
   CO2 + H2O <-> H+ + Bicarbonate  (cytosol)
   Genes: k141_67_75 (can also be spontaneous)

5. HMGL_2
   Hydroxymethylglutaryl CoA -> Acetoacetate + Acetyl-CoA  (cytosol)
   Genes: k141_76_474

6. AAAN
   Acetaldehyde + Acetyl-CoA + H+ + Nicotinamide adenine dinucleotide - reduced <-> S-acetoin + Coenzyme A + Nicotinamide adenine dinucleotide  (cytosol)
   Genes: k141_81_54

7. T2ECR
   Crotonoyl-CoA + H+ + Nicotinamide adenine dinucleotide phosphate - reduced -> Butanoyl-CoA + Nicotinamide adenine dinucleotide phosphate  (cytosol)
   Genes: k141_18_58

8. BNOCA
   Butanoyl-CoA + H+ + Nicotinamide adenine dinucleotide phosphate - reduced -> Butanal + Coenzyme A + Nicotinamide adenine dinucleotide phosphate  (cytosol)
   Genes: k141_67_92

9. Butyryl-coA reductase (NADH), EC 1.2.1.10, 1.2.1.57, 1.2.1.87
   Butanoyl-CoA + H+ + Nicotinamide adenine dinucleotide - reduced -> Butanal + Coenzyme A + Nicotinamide adenine dinucleotide  (cytosol)
   Genes: k141_67_92

10. Acetoin dehydrogenase, EC 1.1.1.303
   R Acetoin + Nicotinamide adenine dinucleotide -> Diacetyl + H+ + Nicotinamide adenine dinucleotide - reduced  (cytosol)

11. ACTD_1
   Diacetyl + Nicotinamide adenine dinucleotide - reduced + H+ -> R Acetoin + Nicotinamide adenine dinucleotide  (cytosol)
   Genes: k141_76_123

12. SAOR
   Diacetyl + Nicotinamide adenine dinucleotide - reduced + H+ -> S-acetoin + Nicotinamide adenine dinucleotide  (cytosol)
   Genes: k141_76_123